# Biosynthesis of secondary metabolites - Triplophysa rosa (part 2 of 3)
KEGG pathway tros01110
Organism: Triplophysa rosa (Eukaryotes > Animals > Fishes > Cypriniformes)
Derived from the reference map by orthology, which does not show that the pathway is active here.

[Further reactions]
  Pyruvate <=> Phosphoenolpyruvate. ATP + Pyruvate <=> ADP + Phosphoenolpyruvate (R00200, EC 2.7.1.40). Catalysed by pyruvate kinase: 130551590, pkmb (130552182), pkma (130562975).
  Pyruvate <=> Acetyl-CoA. Pyruvate + CoA + NAD+ <=> Acetyl-CoA + CO2 + NADH + H+ (R00209, EC 1.2.1.104). Catalysed by pyruvate dehydrogenase E1 component subunit alpha: pdha1a (130547986); pyruvate dehydrogenase E1 component subunit beta: pdhb (130548790); dihydrolipoyl dehydrogenase: dldh; pyruvate dehydrogenase E2 component (dihydrolipoyllysine-residue acetyltransferase): dlat (130570043).
  Oxaloacetate <=> Phosphoenolpyruvate. GTP + Oxaloacetate <=> GDP + Phosphoenolpyruvate + CO2 (R00431, EC 4.1.1.32). Catalysed by phosphoenolpyruvate carboxykinase (GTP): pck2 (130547219), pck1 (130556883).
  Oxaloacetate <=> Phosphoenolpyruvate. ITP + Oxaloacetate <=> IDP + Phosphoenolpyruvate + CO2 (R00726, EC 4.1.1.32). Catalysed by phosphoenolpyruvate carboxykinase (GTP): pck2, pck1.
  Sinapyl alcohol <=> Syringyl lignin (R03919, EC 1.11.1.7). Catalysed by peroxiredoxin 6: prdx6 (130566400).
  3,4-Dihydroxy-L-phenylalanine <=> Dopamine. 3,4-Dihydroxy-L-phenylalanine <=> Dopamine + CO2 (R02080, EC 4.1.1.28). Catalysed by aromatic-L-amino-acid/L-tryptophan decarboxylase: ddc.
  Dopamine <=> 3,4-Dihydroxyphenylacetaldehyde. Dopamine + H2O + Oxygen <=> 3,4-Dihydroxyphenylacetaldehyde + Ammonia + Hydrogen peroxide (R04300, EC 1.4.3.21, 1.4.3.4). Catalysed by monoamine oxidase: si:ch211-127i16.2 (130545636), maoa (130555952); primary-amine oxidase: aoc2 (130561519).
  L-Tyrosine <=> 3-(4-Hydroxyphenyl)pyruvate. L-Tyrosine + H2O + Oxygen <=> 3-(4-Hydroxyphenyl)pyruvate + Ammonia + Hydrogen peroxide (R00729, EC 1.4.3.2). Catalysed by L-amino-acid oxidase: il4i1 (130564943).
  L-Tyrosine <=> 3,4-Dihydroxy-L-phenylalanine. L-Tyrosine + Oxygen <=> 3,4-Dihydroxy-L-phenylalanine + H2O (R00731, EC 1.14.18.1). Catalysed by tyrosinase: tyr (130564732).
  L-Tyrosine <=> 3-(4-Hydroxyphenyl)pyruvate. L-Tyrosine + 2-Oxoglutarate <=> 3-(4-Hydroxyphenyl)pyruvate + L-Glutamate (R00734, EC 2.6.1.1, 2.6.1.5). Catalysed by tyrosine aminotransferase: tat; aspartate aminotransferase, cytoplasmic: got1, got1l1; aspartate aminotransferase, mitochondrial: got2b, got2a.
  L-Tyrosine <=> Tyramine. L-Tyrosine <=> Tyramine + CO2 (R00736, EC 4.1.1.28). Catalysed by aromatic-L-amino-acid/L-tryptophan decarboxylase: ddc.
  Tyramine <=> Dopamine. Tyramine + Oxygen + NADH + H+ <=> Dopamine + NAD+ + H2O (R02383, EC 1.14.18.1). Catalysed by tyrosinase: tyr.
  L-Tyrosine <=> 3,4-Dihydroxy-L-phenylalanine. L-Tyrosine + Tetrahydrobiopterin + Oxygen <=> 3,4-Dihydroxy-L-phenylalanine + 4a-Hydroxytetrahydrobiopterin (R07212, EC 1.14.16.2). Catalysed by tyrosine 3-monooxygenase: th2 (130548155), th (130551496).
  Coniferyl alcohol <=> Guaiacyl lignin (R02596, EC 1.11.1.7). Catalysed by peroxiredoxin 6: prdx6.
  4-Coumaryl alcohol <=> p-Hydroxyphenyl lignin (R04007, EC 1.11.1.7). Catalysed by peroxiredoxin 6: prdx6.
  Dimethylallyl diphosphate <=> tRNA containing 6-isopentenyladenosine. Dimethylallyl diphosphate + tRNA adenine <=> Diphosphate + tRNA containing 6-isopentenyladenosine (R01122, EC 2.5.1.75). Catalysed by tRNA dimethylallyltransferase: trit1 (130566729).
  Menaquinone <=> Menaquinol. Menaquinone + H+ + NADH <=> Menaquinol + NAD+ (R02964, EC 1.6.5.2). Catalysed by NAD(P)H dehydrogenase (quinone): nqo1 (130551532).
  Menaquinol <=> 2,3-Epoxymenaquinone. 2,3-Epoxymenaquinone + Gla protein + H2O <=> Menaquinol + Gla protein precursor + CO2 + Oxygen (R09991, EC 4.1.1.90). Catalysed by vitamin K-dependent gamma-carboxylase: ggcx (130545668).
  Menaquinone <=> 2,3-Epoxymenaquinone. 2,3-Epoxymenaquinone + Dithiothreitol <=> Menaquinone + Oxidized dithiothreitol + H2O (R09992, EC 1.17.4.4). Catalysed by vitamin-K-epoxide reductase (warfarin-sensitive): vkorc1l1 (130545486).
  Phylloquinol <=> Phylloquinone. Phylloquinone + NADH + H+ <=> Phylloquinol + NAD+ (R03816, EC 1.6.5.2). Catalysed by NAD(P)H dehydrogenase (quinone): nqo1.
  Phylloquinone <=> Vitamin K1 epoxide. Phylloquinone + Oxidized dithiothreitol + H2O <=> Vitamin K1 epoxide + Dithiothreitol (R03511, EC 1.17.4.4). Catalysed by vitamin-K-epoxide reductase (warfarin-sensitive): vkorc1l1.
  Phylloquinol <=> Vitamin K1 epoxide. Gla protein + Vitamin K1 epoxide + H2O <=> Gla protein precursor + Phylloquinol + CO2 + Oxygen (R05144, EC 4.1.1.90). Catalysed by vitamin K-dependent gamma-carboxylase: ggcx.
  L-Histidine <=> Histamine. L-Histidine <=> Histamine + CO2 (R01167, EC 4.1.1.22). Catalysed by histidine decarboxylase: hdc (130562612).
  2-Oxoglutarate <=> Succinyl-CoA. 2-Oxoglutarate + CoA + NAD+ <=> Succinyl-CoA + CO2 + NADH + H+ (R08549, EC 1.2.1.105). Catalysed by 2-oxoglutarate dehydrogenase E1 component: ogdhb (130546021), ogdhl (130559377), ogdha (130567613); dihydrolipoyl dehydrogenase: dldh; 2-oxoglutarate dehydrogenase E2 component (dihydrolipoamide succinyltransferase): dlst (130560081).
  L-Glutamate <=> L-Glutamyl 5-phosphate. ATP + L-Glutamate <=> ADP + L-Glutamyl 5-phosphate (R00239, EC 2.7.2.11). Catalysed by delta-1-pyrroline-5-carboxylate synthetase: aldh18a1 (130569561).
  Uroporphyrinogen I <=> Coproporphyrinogen I. Uroporphyrinogen I <=> Coproporphyrinogen I + 4 CO2 (R04972, EC 4.1.1.37). Catalysed by uroporphyrinogen decarboxylase: urod.
  Coproporphyrinogen III <=> Coproporphyrin III. Coproporphyrinogen III + 3 Oxygen <=> Coproporphyrin III + 3 Hydrogen peroxide (R04178, EC 1.3.3.15). Catalysed by protoporphyrinogen/coproporphyrinogen III oxidase: ppox.
  Heme <=> Biliverdin. Heme + 3 [Reduced NADPH---hemoprotein reductase] + 3 Oxygen <=> Biliverdin + CO + Fe2+ + 3 [Oxidized NADPH---hemoprotein reductase] + 3 H2O (R00311, EC 1.14.14.18). Catalysed by heme oxygenase 1: 130557391, hmox1a (130562240); heme oxygenase 2: hmox2a (130549016), hmox2b (130560990).
  Heme <=> Heme O. Heme + H2O + trans,trans-Farnesyl diphosphate <=> Heme O + Diphosphate (R07411, EC 2.5.1.141). Catalysed by heme o synthase: cox10 (130568869).
  Heme O <=> Heme A. Heme O + H2O + 2 Acceptor <=> Heme A + 2 Reduced acceptor (R07412, EC 1.17.99.9). Catalysed by heme a synthase: 130559576, cox15 (130559579).
  3-Phospho-D-glycerate <=> 3-Phospho-D-glyceroyl phosphate. ATP + 3-Phospho-D-glycerate <=> ADP + 3-Phospho-D-glyceroyl phosphate (R01512, EC 2.7.2.3). Catalysed by phosphoglycerate kinase: pgk1 (130569790).
  3-Phospho-D-glycerate <=> 3-Phosphonooxypyruvate. 3-Phospho-D-glycerate + NAD+ <=> 3-Phosphonooxypyruvate + NADH + H+ (R01513, EC 1.1.1.95). Catalysed by D-3-phosphoglycerate dehydrogenase / 2-oxoglutarate reductase: phgdh (130555754), 130556151.
  L-Serine <=> Pyruvate. L-Serine <=> Pyruvate + Ammonia (R00220, EC 4.3.1.17, 4.3.1.19). Catalysed by threonine dehydratase: 130559384; L-serine/L-threonine ammonia-lyase: 130560317, sdsl (130560362).
  L-Serine <=> O-Phospho-L-serine. O-Phospho-L-serine + H2O <=> L-Serine + Orthophosphate (R00582, EC 3.1.3.3). Catalysed by phosphoserine phosphatase: psph (130564533).
  O-Phospho-L-serine <=> 3-Phosphonooxypyruvate. O-Phospho-L-serine + 2-Oxoglutarate <=> 3-Phosphonooxypyruvate + L-Glutamate (R04173, EC 2.6.1.52). Catalysed by phosphoserine aminotransferase: psat1 (130549710).
  L-Serine <=> L-Cysteine. L-Serine + Hydrogen sulfide <=> L-Cysteine + H2O (R00891, EC 4.2.1.22). Catalysed by cystathionine beta-synthase: cbsb (130556053).
  L-Serine <=> L-Cystathionine. L-Serine + L-Homocysteine <=> L-Cystathionine + H2O (R01290, EC 4.2.1.22). Catalysed by cystathionine beta-synthase: cbsb.
  L-Cystathionine <=> L-Cysteine. L-Cystathionine + H2O <=> L-Cysteine + Ammonia + 2-Oxobutanoate (R01001, EC 4.4.1.1). Catalysed by cystathionine gamma-lyase: cth (130557232).
  L-Cystathionine <=> L-Homocysteine. L-Cystathionine + H2O <=> L-Homocysteine + Ammonia + Pyruvate (R01286, EC 4.4.1.13). Catalysed by kynurenine---oxoglutarate transaminase / cysteine-S-conjugate beta-lyase / glutamine---phenylpyruvate transaminase: 130556640, kyat1 (130566732).
  L-Homocysteine <=> L-Methionine. 5-Methyltetrahydrofolate + L-Homocysteine <=> Tetrahydrofolate + L-Methionine (R00946, EC 2.1.1.13). Catalysed by 5-methyltetrahydrofolate--homocysteine methyltransferase: mtr (130569520).
  2-Oxo-5-methylthiopentanoic acid <=> Homomethionine. 2-Oxo-5-methylthiopentanoic acid + L-Amino acid <=> Homomethionine + 2-Oxo acid (R08622, EC 2.6.1.-). Catalysed by branched-chain amino acid aminotransferase: bcat1, bcat2.
  L-Homocysteine <=> L-Methionine. Betaine + L-Homocysteine <=> N,N-Dimethylglycine + L-Methionine (R02821, EC 2.1.1.5). Catalysed by betaine-homocysteine S-methyltransferase: bhmt (130550720).
  L-Homocysteine <=> L-Methionine. S-Methyl-L-methionine + L-Homocysteine <=> 2 L-Methionine (R11063, EC 2.1.1.10). Catalysed by homocysteine S-methyltransferase: zgc:172121 (130556498).
  D-Glycerate <=> 2-Phospho-D-glycerate. D-Glycerate + ATP <=> 2-Phospho-D-glycerate + ADP (R08572, EC 2.7.1.165). Catalysed by glycerate 2-kinase: glyctk (130556757).
  2-Phospho-D-glycerate <=> Phosphoenolpyruvate. 2-Phospho-D-glycerate <=> Phosphoenolpyruvate + H2O (R00658, EC 4.2.1.11). Catalysed by enolase 1/2/3: eno3 (130545425), eno1b (130556496), eno2 (130566790), eno1a (130572087); enolase 4: eno4 (130560676).
  2-Phospho-D-glycerate <=> 3-Phospho-D-glycerate (R01518, EC 5.4.2.11). Catalysed by 2,3-bisphosphoglycerate-dependent phosphoglycerate mutase: pgam1b (130549495), pgam1a (130559155), pgam2 (130570402); bisphosphoglycerate/phosphoglycerate mutase: bpgm (130551704).
  Ammonia <=> L-Glutamine. L-Glutamine + H2O <=> L-Glutamate + Ammonia (R00256, EC 3.5.1.2, 6.3.5.5). Catalysed by glutaminase: gls2b (130548729), glsa (130549107), glsl (130552186), glsb (130555684), gls2a (130567972); carbamoyl-phosphate synthase / aspartate carbamoyltransferase / dihydroorotase: cad.
  L-Proline <=> (S)-1-Pyrroline-5-carboxylate. L-Proline + NAD+ <=> (S)-1-Pyrroline-5-carboxylate + NADH + H+ (R01248, EC 1.5.1.2). Catalysed by pyrroline-5-carboxylate reductase: 130549853, pycr3 (130565902), pycr1b (130571727).
  L-Proline <=> (S)-1-Pyrroline-5-carboxylate. L-Proline + NADP+ <=> (S)-1-Pyrroline-5-carboxylate + NADPH + H+ (R01251, EC 1.5.1.2). Catalysed by pyrroline-5-carboxylate reductase: 130549853, pycr3, pycr1b.
  L-Proline <=> (S)-1-Pyrroline-5-carboxylate. L-Proline + Quinone <=> (S)-1-Pyrroline-5-carboxylate + Hydroquinone (R01253, EC 1.5.5.2). Catalysed by proline dehydrogenase: prodhb (130563515), prodha (130570199).
  ATP + Glycerol <=> ADP + sn-Glycerol 3-phosphate (R00847, EC 2.7.1.30). Catalysed by glycerol kinase: gk (130552573).
  ATP + Glycerone <=> ADP + Glycerone phosphate (R01011, EC 2.7.1.29). Catalysed by triose/dihydroxyacetone kinase / FAD-AMP lyase (cyclizing): tkfc (130561256).
  ADP <=> ATP. ATP + H2O <=> ADP + Orthophosphate (R00086, EC 3.6.1.15, 3.6.1.5, 3.6.1.-). Catalysed by adenosinetriphosphatase: 130549944, entpd2b (130569866); apyrase: entpd8 (130556397), entpd3 (130558062), entpd1 (130569507); nucleoside-triphosphatase: ntpcr (130559332).
  ATP + 1-Acylglycerol <=> ADP + 1-Acyl-sn-glycerol 3-phosphate (R02757, EC 2.7.1.94). Catalysed by acylglycerol kinase: agk (130563045).
  Links 1-Acylglycerol and Glycerol. 1-Acylglycerol + H2O <=> Glycerol + Fatty acid (R01351, EC 3.1.1.23). Catalysed by acylglycerol lipase: mgll (130567865); abhydrolase domain-containing protein 16A: abhd16a (130558458).
  Links Glycerol and D-Glyceraldehyde. Glycerol + NAD+ <=> D-Glyceraldehyde + NADH + H+ (R01036, EC 1.1.1.21). Catalysed by aldehyde reductase: akr1b1.2 (130547577).
  Links D-Glyceraldehyde and D-Glycerate. D-Glyceraldehyde + NAD+ + H2O <=> D-Glycerate + NADH + H+ (R01752, EC 1.2.1.3). Catalysed by aldehyde dehydrogenase (NAD+): 130553804, aldh16a1, 130562496, aldh3a2a, aldh3a1, 130568833, aldh3a2b, 130570254; aldehyde dehydrogenase family 9 member A1: aldh9a1b, 130568025; aldehyde dehydrogenase family 7 member A1: aldh7a1.
  Links Glycerol and Triacylglycerol. Glycerol + Fatty acid <=> Triacylglycerol (R01350, EC 3.1.1.34). Catalysed by lipoprotein lipase: lpla (130548347), lpl2a (130548348), lplb (130554017).
  Links Triacylglycerol and 1,2-Diacyl-sn-glycerol. Triacylglycerol + H2O <=> 1,2-Diacyl-sn-glycerol + Fatty acid (R02250, EC 3.1.1.3). Catalysed by bile salt-stimulated lipase: cel.2 (130570564); patatin-like phospholipase domain-containing protein 3: pnpla3 (130547535), 130552214; patatin-like phospholipase domain-containing protein 2: pnpla2 (130551794); hepatic triacylglycerol lipase: 130551633; endothelial lipase: lipg (130567988).
  1,2-Diacyl-sn-glycerol <=> Phosphatidate. Phosphatidate + H2O <=> 1,2-Diacyl-sn-glycerol + Orthophosphate (R02239, EC 3.1.3.4). Catalysed by phospholipid phosphatase: plpp1a (130545771), plpp2b (130549252), plpp2a (130553793), 130553878, ppap2d (130561850), plpp3 (130565614), plpp1b (130568043); phosphatidate phosphatase LPIN: lpin2 (130555130), zgc:123305 (130556714), 130558166, lpin1a (130559848), lpin1b (130566214); diacylglycerol diphosphate phosphatase / phosphatidate phosphatase: plpp5 (130546555), 130550904.
  Phosphatidylserine <=> Phosphatidylethanolamine. Phosphatidylserine <=> Phosphatidylethanolamine + CO2 (R02055, EC 4.1.1.65). Catalysed by phosphatidylserine decarboxylase: pisd (130567675).
  Phosphatidylethanolamine <=> Phosphatidate. Phosphatidylethanolamine + H2O <=> Ethanolamine + Phosphatidate (R02051, EC 3.1.4.4). Catalysed by phospholipase D1/2: pld1b (130547221), pld1a (130554710), si:ch211-168k14.2 (130555494), pld2 (130569659); phospholipase D3/4: 130560237, pld3 (130562838).
  Phosphatidate <=> CDP-diacylglycerol. CTP + Phosphatidate <=> Diphosphate + CDP-diacylglycerol (R01799, EC 2.7.7.41). Catalysed by phosphatidate cytidylyltransferase: cds2 (130565345), cds1 (130566776).
  Phosphatidylcholine <=> Phosphatidate. Phosphatidylcholine + H2O <=> Phosphatidate + Choline (R01310, EC 3.1.4.4). Catalysed by phospholipase D1/2: pld1b, pld1a, si:ch211-168k14.2, pld2; phospholipase D3/4: 130560237, pld3.
  Phosphatidate <=> 1-Acyl-sn-glycerol 3-phosphate. Phosphatidate + CoA <=> 1-Acyl-sn-glycerol 3-phosphate + Acyl-CoA (R02241, EC 2.3.1.51). Catalysed by lysophosphatidate acyltransferase: agpat2 (130570046); lysocardiolipin and lysophospholipid acyltransferase: lclat1 (130550895); lysophospholipid acyltransferase 1/2: mboat1 (130558246), mboat2a (130559950), mboat2b (130566287); lysophosphatidic acid acyltransferase / lysophosphatidylinositol acyltransferase: agpat3 (130553288), agpat4 (130558835); lysophosphatidiate acyltransferase: agpat5 (130558888).
  1,2-Diacyl-sn-glycerol <=> Phosphatidate. ATP + 1,2-Diacyl-sn-glycerol <=> ADP + Phosphatidate (R02240, EC 2.7.1.107). Catalysed by diacylglycerol kinase (ATP): si:dkey-172j4.3 (130545578), dgki (130547667), dgkzb (130552140), dgkg (130556098), dgkh (130556192), dgke (130557046), dgkza (130562058), 130563665, 130564585, 130565278, dgkaa (130572044).
  Links Triacylglycerol and 1,2-Diacyl-sn-glycerol. Triacylglycerol + CoA <=> 1,2-Diacyl-sn-glycerol + Acyl-CoA (R02251, EC 2.3.1.20). Catalysed by diacylglycerol O-acyltransferase 1: dgat1b (130558285), dgat1a (130567201); diacylglycerol O-acyltransferase 2: dgat2 (130546045), mogat3b (130570796).
  Phosphatidylcholine <=> (9Z,12Z,15Z)-Octadecatrienoic acid. Phosphatidylcholine + H2O <=> 1-Acyl-sn-glycero-3-phosphocholine + (9Z,12Z,15Z)-Octadecatrienoic acid (R07859, EC 3.1.1.4). Catalysed by secretory phospholipase A2: pla2g3 (130545937), 130546489, pla2g12a (130552527), pla2g12b (130559171), pla2g10 (130561469), proca1 (130565087), 130568264, 130568265; phospholipase B1, membrane-associated: plb1 (130560522), 130566184; cytosolic phospholipase A2: 130545404, 130545426, pla2g4aa (130553771), 130559815, pla2g4f.2 (130560819), 130564038, pla2g4ab (130566336); calcium-independent phospholipase A2: pla2g6 (130549101); HRAS-like suppressor 3: 130551152, 130554376, 130563348, 130563964.
  Phosphatidylcholine <=> (9Z,12Z,15Z)-Octadecatrienoic acid. Phosphatidylcholine + H2O <=> 2-Acyl-sn-glycero-3-phosphocholine + (9Z,12Z,15Z)-Octadecatrienoic acid (R07860, EC 3.1.1.32). Catalysed by HRAS-like suppressor 3: 130551152, 130554376, 130563348, 130563964.
  Phosphatidylethanolamine <=> 1,2-Diacyl-sn-glycerol. Phosphatidylethanolamine + H2O <=> 1,2-Diacyl-sn-glycerol + Ethanolamine phosphate (R02052, EC 3.1.4.62). Catalysed by sphingomyelin synthase / ceramide phosphoethanolamine synthase / phosphatidylethanolamine phospholipase C: sgms2a (130552708), sgms1a (130560576), sgms1b (130568992); ceramide phosphoethanolamine synthase / phosphatidylethanolamine phospholipase C: samd8a (130560786), 130569600.
  Phosphatidylethanolamine <=> Phosphatidyl-N-methylethanolamine. S-Adenosyl-L-methionine + Phosphatidylethanolamine <=> S-Adenosyl-L-homocysteine + Phosphatidyl-N-methylethanolamine (R02056, EC 2.1.1.17). Catalysed by phosphatidylethanolamine/phosphatidyl-N-methylethanolamine N-methyltransferase: 130569351, 130569560.
  Phosphatidyl-N-methylethanolamine <=> Phosphatidyl-N-dimethylethanolamine. S-Adenosyl-L-methionine + Phosphatidyl-N-methylethanolamine <=> S-Adenosyl-L-homocysteine + Phosphatidyl-N-dimethylethanolamine (R03424, EC 2.1.1.71). Catalysed by phosphatidylethanolamine/phosphatidyl-N-methylethanolamine N-methyltransferase: 130569351, 130569560.
  Phosphatidyl-N-dimethylethanolamine <=> Phosphatidylcholine. S-Adenosyl-L-methionine + Phosphatidyl-N-dimethylethanolamine <=> S-Adenosyl-L-homocysteine + Phosphatidylcholine (R01320, EC 2.1.1.71). Catalysed by phosphatidylethanolamine/phosphatidyl-N-methylethanolamine N-methyltransferase: 130569351, 130569560.
  Phosphatidylethanolamine <=> 1,2-Diacyl-sn-glycerol. CDP-ethanolamine + 1,2-Diacyl-sn-glycerol <=> CMP + Phosphatidylethanolamine (R02057, EC 2.7.8.1). Catalysed by ethanolaminephosphotransferase: selenoi (130572059); choline/ethanolamine phosphotransferase: cept1b (130549090), cept1a (130567793).
  Phosphatidylserine <=> Phosphatidylethanolamine. Phosphatidylethanolamine + L-Serine <=> Phosphatidylserine + Ethanolamine (R07376, EC 2.7.8.29). Catalysed by phosphatidylserine synthase 2: ptdss2 (130551680).
  ADP <=> ATP. ATP + NDP <=> ADP + Nucleoside triphosphate (R00331, EC 2.7.4.6). Catalysed by nucleoside-diphosphate kinase: 130550614, nme7 (130556497), nme4 (130562057), nme3 (130562060), nme6 (130566428), nme2a (130568867); adenylate/nucleoside-diphosphate kinase: ak9 (130565624).
  L-Ornithine <=> L-Glutamate 5-semialdehyde. L-Ornithine + 2-Oxoglutarate <=> L-Glutamate 5-semialdehyde + L-Glutamate (R00667, EC 2.6.1.13). Catalysed by ornithine--oxo-acid transaminase: oat (130569614).
  L-Glutamate 5-semialdehyde <=> L-Glutamyl 5-phosphate. L-Glutamate 5-semialdehyde + Orthophosphate + NADP+ <=> L-Glutamyl 5-phosphate + NADPH + H+ (R03313, EC 1.2.1.41). Catalysed by delta-1-pyrroline-5-carboxylate synthetase: aldh18a1.
  L-Ornithine <=> Putrescine. L-Ornithine <=> Putrescine + CO2 (R00670, EC 4.1.1.17). Catalysed by ornithine decarboxylase: odc1 (130560730).
  N-Methylputrescine <=> 1-Methylpyrrolinium. N-Methylputrescine + Oxygen + H+ <=> 1-Methylpyrrolinium + Hydrogen peroxide + Ammonia (R04027, EC 1.4.3.21). Catalysed by primary-amine oxidase: aoc2.
  S-Adenosylmethioninamine + Putrescine <=> Spermidine. S-Adenosylmethioninamine + Putrescine <=> 5'-Methylthioadenosine + Spermidine (R01920, EC 2.5.1.16). Catalysed by spermidine synthase: srm (130545493).
  sn-Glycerol 3-phosphate <=> Glycerone phosphate. sn-Glycerol 3-phosphate + NAD+ <=> Glycerone phosphate + NADH + H+ (R00842, EC 1.1.1.8). Catalysed by glycerol-3-phosphate dehydrogenase (NAD+): gpd1b (130548434), gpd1l (130558070), gpd1c (130566897), gpd1a (130567754).
  sn-Glycerol 3-phosphate <=> Glycerone phosphate. sn-Glycerol 3-phosphate + FAD <=> Glycerone phosphate + FADH2 (R00848, EC 1.1.5.3). Catalysed by glycerol-3-phosphate dehydrogenase: gpd2 (130556943).
  sn-Glycerol 3-phosphate <=> 1-Acyl-sn-glycerol 3-phosphate. sn-Glycerol 3-phosphate + Acyl-CoA <=> 1-Acyl-sn-glycerol 3-phosphate + CoA (R00851, EC 2.3.1.15). Catalysed by glycerol-3-phosphate O-acyltransferase 1/2: gpat2 (130567638), gpam (130569155); glycerol-3-phosphate O-acyltransferase 3/4: gpat4 (130545827), agpat9l (130550684), 130568372, gpat3 (130570220).
  D-Ribulose 5-phosphate <=> D-Xylulose 5-phosphate (R01529, EC 5.1.3.1). Catalysed by ribulose-phosphate 3-epimerase: rpe (130556200).
  4-Hydroxy-3-polyprenylbenzoate <=> 3,4-Dihydroxy-5-polyprenylbenzoate. 4-Hydroxy-3-polyprenylbenzoate + 2 Reduced [2Fe-2S] ferredoxin + Oxygen + 2 H+ <=> 3,4-Dihydroxy-5-polyprenylbenzoate + 2 Oxidized [2Fe-2S] ferredoxin + H2O (R08770, EC 1.14.15.45). Catalysed by 4-hydroxy-3-polyprenylbenzoate 5-hydroxylase / 2-methoxy-6-polyprenylphenol 4-hydroxylase: coq6 (130560744).
  3,4-Dihydroxy-5-polyprenylbenzoate <=> 3-Methoxy-4-hydroxy-5-polyprenylbenzoate. 3,4-Dihydroxy-5-polyprenylbenzoate + S-Adenosyl-L-methionine <=> 3-Methoxy-4-hydroxy-5-polyprenylbenzoate + S-Adenosyl-L-homocysteine (R08771, EC 2.1.1.114). Catalysed by polyprenyldihydroxybenzoate methyltransferase / 3-demethylubiquinol 3-O-methyltransferase: coq3 (130558682).
  3-Methoxy-4-hydroxy-5-polyprenylbenzoate <=> 2-Polyprenyl-6-methoxyphenol. 3-Methoxy-4-hydroxy-5-polyprenylbenzoate <=> 2-Polyprenyl-6-methoxyphenol + CO2 (R08772, EC 4.1.1.130). Catalysed by 4-hydroxy-3-methoxy-5-polyprenylbenzoate decarboxylase: coq4 (130550431).
  2-Polyprenyl-6-methoxyphenol <=> 2-Polyprenyl-6-methoxy-1,4-benzoquinone. 2-Polyprenyl-6-methoxyphenol + Oxygen <=> 2-Polyprenyl-6-methoxy-1,4-benzoquinone + H2O (R08773, EC 1.14.13.-). Catalysed by 4-hydroxy-3-polyprenylbenzoate 5-hydroxylase / 2-methoxy-6-polyprenylphenol 4-hydroxylase: coq6.
  2-Polyprenyl-6-methoxy-1,4-benzoquinone <=> 2-Polyprenyl-3-methyl-6-methoxy-1,4-benzoquinone. 2-Polyprenyl-6-methoxy-1,4-benzoquinone + S-Adenosyl-L-methionine <=> 2-Polyprenyl-3-methyl-6-methoxy-1,4-benzoquinone + S-Adenosyl-L-homocysteine (R08774). Catalysed by 2-methoxy-6-polyprenyl-1,4-benzoquinol methylase: coq5.
  2-Polyprenyl-3-methyl-6-methoxy-1,4-benzoquinone <=> 2-Polyprenyl-3-methyl-5-hydroxy-6-methoxy-1,4-benzoquinone. 2-Polyprenyl-3-methyl-6-methoxy-1,4-benzoquinone + Reduced acceptor + Oxygen <=> 2-Polyprenyl-3-methyl-5-hydroxy-6-methoxy-1,4-benzoquinone + Acceptor + H2O (R08775, EC 1.14.13.-). Catalysed by 3-demethoxyubiquinol 3-hydroxylase: coq7.
  2-Polyprenyl-3-methyl-5-hydroxy-6-methoxy-1,4-benzoquinone <=> Ubiquinone. 2-Polyprenyl-3-methyl-5-hydroxy-6-methoxy-1,4-benzoquinone + S-Adenosyl-L-methionine <=> Ubiquinone + S-Adenosyl-L-homocysteine (R08781, EC 2.1.1.64). Catalysed by polyprenyldihydroxybenzoate methyltransferase / 3-demethylubiquinol 3-O-methyltransferase: coq3.
  2-Polyprenyl-3-methyl-6-methoxy-1,4-benzoquinone <=> 2-Polyprenyl-3-methyl-5-hydroxy-6-methoxy-1,4-benzoquinone. 2-Polyprenyl-3-methyl-6-methoxy-1,4-benzoquinone + NADH + Oxygen <=> 2-Polyprenyl-3-methyl-5-hydroxy-6-methoxy-1,4-benzoquinone + NAD+ + H2O (R13408, EC 1.14.13.253). Catalysed by 3-demethoxyubiquinone 3-hydroxylase (NADH): coq7.
  D-Fructose 6-phosphate <=> D-Fructose 1,6-bisphosphate. ATP + D-Fructose 6-phosphate <=> ADP + D-Fructose 1,6-bisphosphate (R00756, EC 2.7.1.11). Catalysed by 6-phosphofructokinase 1: pfkma (130544894), pfkpa (130546769), 130554295, pfkla (130555426), pfkmb (130557196), pfklb (130571048).
  D-Fructose 1,6-bisphosphate <=> Glycerone phosphate + D-Glyceraldehyde 3-phosphate (R01068, EC 4.1.2.13). Catalysed by fructose-bisphosphate aldolase, class I: aldoaa (130562078), aldob (130563683), aldoca (130564543), aldocb (130570189).
  D-Glyceraldehyde 3-phosphate <=> Glycerone phosphate (R01015, EC 5.3.1.1). Catalysed by triosephosphate isomerase (TIM): tpi1b (130558487), tpi1a (130566801).
  D-Glyceraldehyde 3-phosphate <=> 3-Phospho-D-glyceroyl phosphate. D-Glyceraldehyde 3-phosphate + Orthophosphate + NAD+ <=> 3-Phospho-D-glyceroyl phosphate + NADH + H+ (R01061, EC 1.2.1.12). Catalysed by glyceraldehyde 3-phosphate dehydrogenase (phosphorylating): gapdh (130558078); glyceraldehyde-3-phosphate dehydrogenase (phosphorylating), spermatogenic: gapdhs (130558517).
  D-Glyceraldehyde 3-phosphate + D-Fructose 6-phosphate <=> D-Erythrose 4-phosphate + D-Xylulose 5-phosphate. D-Fructose 6-phosphate + D-Glyceraldehyde 3-phosphate <=> D-Erythrose 4-phosphate + D-Xylulose 5-phosphate (R01067, EC 2.2.1.1). Catalysed by transketolase: tkta (130571542), tktb (130571933).
  D-Glyceraldehyde 3-phosphate + Sedoheptulose 7-phosphate <=> D-Xylulose 5-phosphate + D-Ribose 5-phosphate. Sedoheptulose 7-phosphate + D-Glyceraldehyde 3-phosphate <=> D-Ribose 5-phosphate + D-Xylulose 5-phosphate (R01641, EC 2.2.1.1). Catalysed by transketolase: tkta, tktb.
  D-Ribose 5-phosphate <=> 5-Phospho-alpha-D-ribose 1-diphosphate. ATP + D-Ribose 5-phosphate <=> AMP + 5-Phospho-alpha-D-ribose 1-diphosphate (R01049, EC 2.7.6.1). Catalysed by ribose-phosphate pyrophosphokinase: prps1a (130548278), prps1b (130551229).
  D-Ribose 5-phosphate <=> D-Ribulose 5-phosphate (R01056, EC 5.3.1.6). Catalysed by ribose 5-phosphate isomerase A: rpia (130558938).
  D-Glyceraldehyde 3-phosphate + Sedoheptulose 7-phosphate <=> D-Erythrose 4-phosphate + D-Fructose 6-phosphate. Sedoheptulose 7-phosphate + D-Glyceraldehyde 3-phosphate <=> D-Erythrose 4-phosphate + D-Fructose 6-phosphate (R08575, EC 2.2.1.2). Catalysed by transaldolase: taldo1 (130563140).
  D-Fructose 6-phosphate <=> D-Fructose 1,6-bisphosphate. D-Fructose 1,6-bisphosphate + H2O <=> D-Fructose 6-phosphate + Orthophosphate (R00762, EC 3.1.3.11). Catalysed by fructose-1,6-bisphosphatase I: fbp1b (130546630), fbp1a (130569543), fbp2 (130572027).
  L-2-Aminoadipate <=> 2-Oxoadipate. L-2-Aminoadipate + 2-Oxoglutarate <=> 2-Oxoadipate + L-Glutamate (R01939, EC 2.6.1.39). Catalysed by kynurenine/2-aminoadipate aminotransferase: aadat (130559927).
  2-Oxoadipate <=> Glutaryl-CoA. 2-Oxoadipate + CoA + NAD+ <=> Glutaryl-CoA + CO2 + NADH + H+ (R01933, EC 1.2.1.-). Catalysed by dihydrolipoyl dehydrogenase: dldh; 2-oxoglutarate dehydrogenase E2 component (dihydrolipoamide succinyltransferase): dlst; 2-oxoadipate dehydrogenase E1 component: dhtkd1 (130551686).
